One subsystem of Path2Models BMID000000140837, a genome-scale metabolic model of Brucella abortus (strain S19): 1 reaction and 2 genes.
The model assigns no subsystems; reactions are grouped by the KEGG pathway of their KEGG reaction, so a group may be only a fragment of its pathway. Arrows are two-way because the pipeline did not curate directions.

reaction | equation | compartment | EC | gene rule | PMID
FMNH2:NAD+ oxidoreductase | 2 H(+) + NADH(2-) + flavin mononucleotide <-> FMNH2 + NAD(+) | intracellular | 1.5.1.-, 1.5.1.29, 1.5.1.39, 1.5.1.41, 1.5.1.42 | MetaCyc_GHI6_2365_MONOMER or MetaCyc_GHI6_1003_MONOMER | -

Genes: MetaCyc_GHI6_2365_MONOMER, MetaCyc_GHI6_1003_MONOMER

Subsystem: Biosynthesis of type II polyketide products